One subsystem of AGORA2 Campylobacter jejuni subsp jejuni P854, a genome-scale metabolic model of Campylobacter jejuni subsp jejuni P854, version 2.01: 5 reactions and 5 genes.

1. 1-Phosphatidyl-1D-Myo-Inositol-3, 4-Bisphosphate 4-Phosphohydrolase, EC 3.1.3.66
   H2O + 1-phosphatidyl-1D-myo-inositol 3,4-bisphosphate(5-) => 1-phosphatidyl-1D-myo-inositol 3-phosphate(3-) + phosphate  (cytosol)
   Genes: IB90_RS08615
   Rhea 17196; KEGG R07299

2. Inositol-1, 4, 5-Trisphosphate 3-Kinase
   ATP + 1D-myo-inositol 1,4,5-trisphosphate(6-) => ADP + H+ + 1D-myo-inositol 1,3,4,5-tetrakisphosphate(8-)  (cytosol)
   Genes: IB90_RS07910 or WP_044261689.1
   MetaNetX MNXR101564

3. Inositol-3, 4-Bisphosphate 4-Phosphatase, EC 3.1.3.66
   H2O + 1D-myo-Inositol 3,4-bisphosphate => 1D-myo-inositol 3-phosphate(2-) + phosphate  (cytosol)
   Genes: IB90_RS08615
   MetaNetX MNXR100776

4. myo-Inositol-hexakisphosphate 6-phosphohydrolase
   H2O + myo-inositol hexakisphosphate(12-) <=> myo-inositol 1,3,4,5,6-pentakisphosphate(10-) + phosphate  (cytosol)
   Genes: IB90_RS04740

5. ATP:1-phosphatidyl-1D-myo-inositol-4-phosphate 5-phosphotransferase
   ATP + 1-phosphatidyl-1D-myo-inositol 4-phosphate(3-) <=> ADP + H+ + phosphatidylinositol 4,5-bisphosphate  (cytosol)
   Genes: WP_044261023.1

Genes: IB90_RS08615, IB90_RS07910, WP_044261689.1, IB90_RS04740, WP_044261023.1

Subsystem: Inositol phosphate metabolism